Path2Models BMID000000142288: Fatty acid biosynthesis
Organism: Riemerella anatipestifer RA-CH-1
42 reactions and 14 genes.
The model assigns no subsystems; reactions are grouped by the KEGG pathway of their KEGG reaction, so a group may be only a fragment of its pathway. Arrows are two-way because the pipeline did not curate directions.

reaction | equation | compartment | EC | gene rule | PMID
MNXR1835_i: Hexadecanoyl-[acyl-carrier protein]:malonyl-CoA C-acyltransferase(decarboxylating, oxoacyl- and enoyl-reducing) | H(+) + NADH(2-) + trans-Hexadec-2-enoyl-[acp] ⇌ NAD(+) + palmitoyl-[acyl-carrier protein] | intracellular | 1.3.1.9, 2.3.1.86 | B739_1083 or B739_2067 | -
MNXR36453_i: R07762 | CO(2) + 3-Oxostearoyl-[acp] + holo-[acyl-carrier protein] ⇌ carboxyacetyl-[acyl-carrier protein] + palmitoyl-[acyl-carrier protein] | intracellular | 2.3.1.179, 2.3.1.199, 2.3.1.41 | B739_0911 | -
MNXR1836_i: Hexadecanoyl-[acyl-carrier protein:malonyl-CoA C-acyltransferase(decarboxylating, oxoacyl- and enoyl-reducing and thioester-hydrolysing) | H(+) + trans-Hexadec-2-enoyl-[acp] + NADPH ⇌ NADP(+) + palmitoyl-[acyl-carrier protein] | intracellular | 1.3.1.10, 2.3.1.85 | B739_1083 or B739_2067 | -
MNXR192_i: R07763 | H(+) + 3-Oxostearoyl-[acp] + NADPH ⇌ 3-Hydroxyoctadecanoyl-[acp] + NADP(+) | intracellular | 1.1.1.100 | B739_0717 | -
MNXR190_i: (3R)-3-Hydroxypalmitoyl-[acyl-carrier-protein]:NADP+ oxidoreductase | H(+) + 3-oxopalmitoyl-[acyl-carrier protein] + NADPH ⇌ (3R)-3-Hydroxypalmitoyl-[acyl-carrier protein] + NADP(+) | intracellular | 1.1.1.100, 2.3.1.85, 2.3.1.86 | B739_0717 | -
MNXR146_i: (3R)-3-Hydroxypalmitoyl-[acyl-carrier-protein] hydro-lyase | H2O + trans-Hexadec-2-enoyl-[acp] ⇌ (3R)-3-Hydroxypalmitoyl-[acyl-carrier protein] | intracellular | 2.3.1.85, 2.3.1.86, 4.2.1.59, 4.2.1.61 | B739_1322 | -
MNXR188_i: (3R)-3-Hydroxytetradecanoyl-[acyl-carrier-protein]:NADP+ oxidoreductase | H(+) + 3-Oxotetradecanoyl-[acp] + NADPH ⇌ (3R)-3-Hydroxytetradecanoyl-[acyl-carrier protein] + NADP(+) | intracellular | 1.1.1.100, 2.3.1.85, 2.3.1.86 | B739_0717 | -
MNXR144_i: (3R)-3-Hydroxypalmitoyl-[acyl-carrier-protein] hydro-lyase | H2O + trans-Tetradec-2-enoyl-[acp] ⇌ (3R)-3-Hydroxytetradecanoyl-[acyl-carrier protein] | intracellular | 2.3.1.85, 2.3.1.86, 4.2.1.59, 4.2.1.61 | B739_1322 | -
MNXR186_i: (3R)-3-Hydroxydodecanoyl-[acyl-carrier-protein]:NADP+ oxidoreductase | H(+) + 3-Oxododecanoyl-[acp] + NADPH ⇌ (R)-3-Hydroxydodecanoyl-[acp] + NADP(+) | intracellular | 1.1.1.100, 2.3.1.85, 2.3.1.86 | B739_0717 | -
MNXR142_i: (3R)-3-Hydroxybutanoyl-[acyl-carrier-protein] hydro-lyase | H2O + trans-Dodec-2-enoyl-[acp] ⇌ (R)-3-Hydroxydodecanoyl-[acp] | intracellular | 2.3.1.85, 2.3.1.86, 4.2.1.58, 4.2.1.59, 4.2.1.60, 4.2.1.61 | B739_1322 | -
MNXR185_i: (3R)-3-Hydroxydecanoyl-[acyl-carrier-protein]:NADP+ oxidoreductase | H(+) + 3-Oxodecanoyl-[acp] + NADPH ⇌ (3R)-3-Hydroxydecanoyl-[acyl-carrier protein] + NADP(+) | intracellular | 1.1.1.100, 2.3.1.85, 2.3.1.86 | B739_0717 | -
MNXR141_i: (3R)-3-Hydroxybutanoyl-[acyl-carrier-protein] hydro-lyase | H2O + trans-Dec-2-enoyl-[acp] ⇌ (3R)-3-Hydroxydecanoyl-[acyl-carrier protein] | intracellular | 2.3.1.85, 2.3.1.86, 4.2.1.58, 4.2.1.59, 4.2.1.60, 4.2.1.61 | B739_1322 | -
MNXR196_i: (3R)-3-Hydroxyoctanoyl-[acyl-carrier-protein]:NADP+ oxidoreductase | H(+) + 3-Oxooctanoyl-[acp] + NADPH ⇌ (3R)-3-Hydroxyoctanoyl-[acyl-carrier protein] + NADP(+) | intracellular | 1.1.1.100, 2.3.1.85, 2.3.1.86 | B739_0717 | -
MNXR152_i: (3R)-3-Hydroxybutanoyl-[acyl-carrier-protein] hydro-lyase | H2O + trans-Oct-2-enoyl-[acp] ⇌ (3R)-3-Hydroxyoctanoyl-[acyl-carrier protein] | intracellular | 2.3.1.85, 2.3.1.86, 4.2.1.58, 4.2.1.59, 4.2.1.61 | B739_1322 | -
MNXR195_i: (3R)-3-Hydroxyhexanoyl-[acyl-carrier-protein]:NADP+ oxidoreductase | H(+) + 3-Oxohexanoyl-[acp] + NADPH ⇌ (R)-3-Hydroxyhexanoyl-[acp] + NADP(+) | intracellular | 1.1.1.100, 2.3.1.85, 2.3.1.86 | B739_0717 | -
MNXR151_i: (3R)-3-Hydroxybutanoyl-[acyl-carrier-protein] hydro-lyase | H2O + trans-Hex-2-enoyl-[acp] ⇌ (R)-3-Hydroxyhexanoyl-[acp] | intracellular | 2.3.1.85, 2.3.1.86, 4.2.1.58, 4.2.1.59 | B739_1322 | -
MNXR15709_i: (3R)-3-Hydroxybutanoyl-[acyl-carrier protein]:NADP+ oxidoreductase | H(+) + acetoacetyl-[acyl-carrier protein] + NADPH ⇌ NADP(+) + (3R)-3-Hydroxybutanoyl-[acyl-carrier protein] | intracellular | 1.1.1.100, 2.3.1.85, 2.3.1.86 | B739_0717 | -
MNXR7646_i: (3R)-3-Hydroxybutanoyl-[acyl-carrier-protein] hydro-lyase | H2O + But-2-enoyl-[acyl-carrier protein] ⇌ (3R)-3-Hydroxybutanoyl-[acyl-carrier protein] | intracellular | 4.2.1.58, 4.2.1.59 | B739_1322 | -
MNXR1832_i: Tetradecanoyl-[acyl-carrier protein]:malonyl-CoA C-acyltransferase(decarboxylating, oxoacyl- and enoyl-reducing and thioester-hydrolysing) | H(+) + trans-Tetradec-2-enoyl-[acp] + NADPH ⇌ NADP(+) + myristoyl-[acyl-carrier protein] | intracellular | 1.3.1.10, 2.3.1.85 | B739_1083 or B739_2067 | -
MNXR1831_i: Tetradecanoyl-[acyl-carrier protein]:malonyl-CoA C-acyltransferase(decarboxylating, oxoacyl- and enoyl-reducing) | H(+) + NADH(2-) + trans-Tetradec-2-enoyl-[acp] ⇌ myristoyl-[acyl-carrier protein] + NAD(+) | intracellular | 1.3.1.9, 2.3.1.86 | B739_1083 or B739_2067 | -
MNXR36129_i: Tetradecanoyl-[acyl-carrier protein]:malonyl-[acyl-carrier-protein] C-acyltransferase (decarboxylating) | CO(2) + 3-oxopalmitoyl-[acyl-carrier protein] + holo-[acyl-carrier protein] ⇌ carboxyacetyl-[acyl-carrier protein] + myristoyl-[acyl-carrier protein] | intracellular | 2.3.1.179, 2.3.1.180, 2.3.1.41, 2.3.1.85, 2.3.1.86 | B739_0911 | -
MNXR36022_i: Acyl-[acyl-carrier-protein]:malonyl-[acyl-carrier-protein] C-acyltransferase (decarboxylating) | acetyl-[acyl-carrier protein] + carboxyacetyl-[acyl-carrier protein] ⇌ acetoacetyl-[acyl-carrier protein] + CO(2) + holo-[acyl-carrier protein] | intracellular | 2.3.1.179, 2.3.1.180, 2.3.1.41, 2.3.1.85, 2.3.1.86 | B739_1898 or B739_2073 or B739_0911 | -
MNXR35617_i: acetyl-CoA:[acyl-carrier-protein] S-acetyltransferase | CoA + acetyl-[acyl-carrier protein] ⇌ acetyl-CoA(4-) + holo-[acyl-carrier protein] | intracellular | 2.3.1.179, 2.3.1.180, 2.3.1.38, 2.3.1.41, 2.3.1.85, 2.3.1.86 | B739_1898 or B739_2073 | -
MNXR54913_i: dodecanoyl-[acyl-carrier-protein]:malonyl-[acyl-carrier-protein] C-acyltransferase (decarboxylating) | CO(2) + 3-Oxotetradecanoyl-[acp] + holo-[acyl-carrier protein] ⇌ carboxyacetyl-[acyl-carrier protein] + a dodecanoyl-[acp] | intracellular | 2.3.1.179, 2.3.1.180, 2.3.1.41, 2.3.1.85, 2.3.1.86 | B739_0911 | -
MNXR55308_i: Dodecanoyl-[acyl-carrier protein]:malonyl-CoA C-acyltransferase(decarboxylating, oxoacyl- and enoyl-reducing) | H(+) + NADH(2-) + trans-Dodec-2-enoyl-[acp] ⇌ a dodecanoyl-[acp] + NAD(+) | intracellular | 1.3.1.9, 2.3.1.86 | B739_1083 or B739_2067 | -
MNXR55309_i: Dodecanoyl-[acyl-carrier protein]: malonyl-CoA C-acyltransferase(decarboxylating, oxoacyl- and enoyl-reducing and thioester-hydrolysing) | H(+) + trans-Dodec-2-enoyl-[acp] + NADPH ⇌ NADP(+) + a dodecanoyl-[acp] | intracellular | 1.3.1.10, 2.3.1.85 | B739_1083 or B739_2067 | -
MNXR1826_i: Decanoyl-[acyl-carrier protein]:malonyl-CoA C-acyltransferase(decarboxylating, oxoacyl- and enoyl-reducing and thioester-hydrolysing) | H(+) + trans-Dec-2-enoyl-[acp] + NADPH ⇌ decanoyl-[acyl-carrier protein] + NADP(+) | intracellular | 1.3.1.10, 2.3.1.85 | B739_1083 or B739_2067 | -
MNXR1825_i: Decanoyl-[acyl-carrier protein]:malonyl-CoA C-acyltransferase(decarboxylating, oxoacyl- and enoyl-reducing) | H(+) + NADH(2-) + trans-Dec-2-enoyl-[acp] ⇌ decanoyl-[acyl-carrier protein] + NAD(+) | intracellular | 1.3.1.9, 2.3.1.86 | B739_1083 or B739_2067 | -
MNXR36128_i: Decanoyl-[acyl-carrier protein]:malonyl-[acyl-carrier-protein] C-acyltransferase (decarboxylating) | CO(2) + 3-Oxododecanoyl-[acp] + holo-[acyl-carrier protein] ⇌ decanoyl-[acyl-carrier protein] + carboxyacetyl-[acyl-carrier protein] | intracellular | 2.3.1.179, 2.3.1.180, 2.3.1.41, 2.3.1.85, 2.3.1.86 | B739_0911 | -
MNXR36127_i: Octanoyl-[acyl-carrier protein]:malonyl-[acyl-carrier-protein] C-acyltransferase (decarboxylating) | CO(2) + 3-Oxodecanoyl-[acp] + holo-[acyl-carrier protein] ⇌ carboxyacetyl-[acyl-carrier protein] + octanoyl-[acyl-carrier protein] | intracellular | 2.3.1.179, 2.3.1.180, 2.3.1.41, 2.3.1.85, 2.3.1.86 | B739_0911 | -
MNXR36126_i: hexanoyl-[acyl-carrier protein]:malonyl-[acyl-carrier-protein] C-acyltransferase (decarboxylating) | CO(2) + 3-Oxooctanoyl-[acp] + holo-[acyl-carrier protein] ⇌ carboxyacetyl-[acyl-carrier protein] + Hexanoyl-[acp] | intracellular | 2.3.1.179, 2.3.1.180, 2.3.1.41, 2.3.1.85, 2.3.1.86 | B739_0911 | -
MNXR1845_i: Hexanoyl-[acyl-carrier protein]:malonyl-CoA C-acyltransferase(decarboxylating, oxoacyl- and enoyl-reducing) | H(+) + NADH(2-) + trans-Hex-2-enoyl-[acp] ⇌ Hexanoyl-[acp] + NAD(+) | intracellular | 1.3.1.9, 2.3.1.86 | B739_1083 or B739_2067 | -
MNXR1846_i: Hexanoyl-[acyl-carrier protein]:oxoacyl- and enoyl-reducing and thioester-hydrolysing) | H(+) + trans-Hex-2-enoyl-[acp] + NADPH ⇌ Hexanoyl-[acp] + NADP(+) | intracellular | 1.3.1.10, 2.3.1.85 | B739_1083 or B739_2067 | -
MNXR1848_i: Octanoyl-[acyl-carrier protein]:malonyl-CoA C-acyltransferase(decarboxylating, oxoacyl- and enoyl-reducing and thioester-hydrolysing) | H(+) + trans-Oct-2-enoyl-[acp] + NADPH ⇌ NADP(+) + octanoyl-[acyl-carrier protein] | intracellular | 1.3.1.10, 2.3.1.85 | B739_1083 or B739_2067 | -
MNXR1844_i: Butyryl-[acyl-carrier protein]:malonyl-CoA C-acyltransferase(decarboxylating, oxoacyl- and enoyl-reducing and thioester-hydrolysing) | H(+) + But-2-enoyl-[acyl-carrier protein] + NADPH ⇌ Butyryl-[acp] + NADP(+) | intracellular | 1.3.1.10 | B739_1083 or B739_2067 | -
MNXR1843_i: Butyryl-[acyl-carrier protein]:malonyl-CoA C-acyltransferase(decarboxylating, oxoacyl- and enoyl-reducing) | H(+) + NADH(2-) + But-2-enoyl-[acyl-carrier protein] ⇌ Butyryl-[acp] + NAD(+) | intracellular | 1.3.1.9, 2.3.1.86 | B739_1083 or B739_2067 | -
MNXR36125_i: butyryl-[acyl-carrier protein]:malonyl-[acyl-carrier-protein] C-acyltransferase (decarboxylating) | CO(2) + 3-Oxohexanoyl-[acp] + holo-[acyl-carrier protein] ⇌ carboxyacetyl-[acyl-carrier protein] + Butyryl-[acp] | intracellular | 2.3.1.179, 2.3.1.180, 2.3.1.41, 2.3.1.85, 2.3.1.86 | B739_0911 | -
MNXR35619_i: Malonyl-CoA:[acyl-carrier-protein] S-malonyltransferase | CoA + carboxyacetyl-[acyl-carrier protein] ⇌ malonyl-CoA(5-) + holo-[acyl-carrier protein] | intracellular | 2.3.1.0, 2.3.1.39, 2.3.1.85, 2.3.1.86 | B739_0579 | -
MNXR358_i: Acetyl-CoA:carbon-dioxide ligase (ADP-forming) | H(+) + malonyl-CoA(5-) + ADP + phosphate ⇌ acetyl-CoA(4-) + ATP + bicarbonate | intracellular | 6.4.1.2 | B739_0888 or B739_0889 or B739_0957 or B739_1031 | -
MNXR1847_i: Octanoyl-[acyl-carrier protein]:malonyl-CoA C-acyltransferase(decarboxylating, oxoacyl- and enoyl-reducing) | H(+) + NADH(2-) + trans-Oct-2-enoyl-[acp] ⇌ NAD(+) + octanoyl-[acyl-carrier protein] | intracellular | 1.3.1.9, 2.3.1.86 | B739_1083 or B739_2067 | -
MNXR1839_i: R07765 | H(+) + NADH(2-) + (2E)-Octadecenoyl-[acp] ⇌ Octadecanoyl-[acyl-carrier protein] + NAD(+) | intracellular | 1.3.1.93 | B739_2067 or B739_1083 | -
MNXR2003_i: Palmitate:CoA ligase (AMP-forming) | diphosphate(3-) + AMP + palmitoyl-CoA ⇌ palmitate + CoA + ATP | intracellular | 6.2.1.12, 6.2.1.3 | B739_1237 or B739_1625 | -

Genes: B739_1083, B739_2067, B739_0911, B739_0717, B739_1898, B739_2073, B739_1322, B739_0579, B739_1237, B739_1625, B739_0888, B739_0889, B739_0957, B739_1031